methylaspartate cycle in an organism or community that the file does not name
Subsystem of output_pathwaytools_HS (PaulineGHG/aucomana), a genome-scale metabolic model of an organism or community that the file does not name. It holds 9 reactions and 16 genes.

1. fumarate hydratase
   (S)-malate <=> H2O + fumarate  (cytosol)
   Genes: (CP000802_1_1678) or (CP000802_1_4362) or (CP000802_1_1679)

2. fumarate reductase, iron-sulfur protein
   an electron-transfer quinone + succinate <=> an electron-transfer quinol + fumarate  (cytosol)
   Genes: (CP000802_1_4396) or (CP000802_1_4397) or (CP000802_1_0770)

3. malate/L-lactate dehydrogenase
   (S)-malate + NAD+ <=> oxaloacetate + NADH + H+  (cytosol)
   Genes: (CP000802_1_1557) or (CP000802_1_3427) or (CP000802_1_0853)

4. citrate (Si)-synthase
   acetyl-CoA + H2O + oxaloacetate => citrate + coenzyme A + H+  (cytosol)
   Genes: CP000802_1_0766

5. aconitate hydratase 1
   citrate <=> cis-aconitate + H2O  (cytosol)
   Genes: (CP000802_1_0122) or (CP000802_1_1380)

6. cis-aconitate hydratase
   cis-aconitate + H2O <=> D-threo-isocitrate  (cytosol)
   Genes: (CP000802_1_0122) or (CP000802_1_1380)

7. isocitrate dehydrogenase, NADP-dependent
   D-threo-isocitrate + NADP+ <=> 2-oxoglutarate + CO2 + NADPH  (cytosol)
   Genes: CP000802_1_1251

8. methylmalonyl-CoA mutase
   (R)-methylmalonyl-CoA <=> succinyl-CoA  (cytosol)
   Genes: CP000802_1_3072

9. succinate-CoA ligase
   succinate + coenzyme A + ATP <=> succinyl-CoA + ADP + phosphate  (cytosol)
   Genes: (CP000802_1_0774) or (CP000802_1_0773)